A KEGG organism pathway
Organism: Proteus terrae subsp. cibarius (Prokaryotes > Bacteria > Enterobacteria > Proteus) (part 2 of 3)
Genes are placed on KEGG's reference pathway by orthology. The organism may not use every step.

Reaction sequence 12:
4) Isocitrate <=> Glyoxylate. Isocitrate <=> Succinate + Glyoxylate (R00479, EC 4.1.3.1). Catalysed by isocitrate/methylisocitrate lyase: aceA (F9282_17955).
5) Acetyl-CoA + Glyoxylate <=> (S)-Malate. (S)-Malate + CoA <=> Acetyl-CoA + H2O + Glyoxylate (R00472, EC 2.3.3.9). Catalysed by malate synthase: aceB (F9282_17960).
6) (S)-Malate <=> Oxaloacetate. (S)-Malate + NAD+ <=> Oxaloacetate + NADH + H+ (R00342, EC 1.1.1.37). Catalysed by malate dehydrogenase: mdh (F9282_01360).

Reaction sequence 13:
1) L-Aspartate <=> 4-Phospho-L-aspartate. ATP + L-Aspartate <=> ADP + 4-Phospho-L-aspartate (R00480, EC 2.7.2.4). Catalysed by aspartate kinase: lysC (F9282_17915); bifunctional aspartokinase / homoserine dehydrogenase 1: thrA (F9282_02830); bifunctional aspartokinase / homoserine dehydrogenase 2: F9282_00455.
2) 4-Phospho-L-aspartate <=> L-Aspartate 4-semialdehyde. L-Aspartate 4-semialdehyde + Orthophosphate + NADP+ <=> 4-Phospho-L-aspartate + NADPH + H+ (R02291, EC 1.2.1.11). Catalysed by aspartate-semialdehyde dehydrogenase: asd (F9282_00035).
3) L-Aspartate 4-semialdehyde <=> L-Homoserine. L-Homoserine + NAD+ <=> L-Aspartate 4-semialdehyde + NADH + H+ (R01773, EC 1.1.1.3). Catalysed by bifunctional aspartokinase / homoserine dehydrogenase 1: thrA; bifunctional aspartokinase / homoserine dehydrogenase 2: F9282_00455. Alternatively: L-Homoserine + NADP+ <=> L-Aspartate 4-semialdehyde + NADPH + H+ (R01775, EC 1.1.1.3). Catalysed by bifunctional aspartokinase / homoserine dehydrogenase 1: thrA; bifunctional aspartokinase / homoserine dehydrogenase 2: F9282_00455.
4) L-Homoserine <=> O-Phospho-L-homoserine. ATP + L-Homoserine <=> ADP + O-Phospho-L-homoserine (R01771, EC 2.7.1.39). Catalysed by homoserine kinase: thrB (F9282_02835).
5) O-Phospho-L-homoserine <=> L-Threonine. O-Phospho-L-homoserine + H2O <=> L-Threonine + Orthophosphate (R01466, EC 4.2.3.1). Catalysed by threonine synthase: thrC (F9282_02840).

Reaction sequence 14:
1) L-Valine <=> 3-Methyl-2-oxobutanoic acid. Reaction R01214 (ilvE), as in step 5 of reaction sequence 2.
2) 3-Methyl-2-oxobutanoic acid <=> 2-Dehydropantoate. 5,10-Methylenetetrahydrofolate + 3-Methyl-2-oxobutanoic acid + H2O <=> Tetrahydrofolate + 2-Dehydropantoate (R01226, EC 2.1.2.11). Catalysed by 3-methyl-2-oxobutanoate hydroxymethyltransferase: panB (F9282_03745).
3) 2-Dehydropantoate <=> (R)-Pantoate. (R)-Pantoate + NADP+ <=> 2-Dehydropantoate + NADPH + H+ (R02472, EC 1.1.1.169). Catalysed by 2-dehydropantoate 2-reductase: panE (F9282_03265).
4) New starting compound: L-Aspartate <=> beta-Alanine. L-Aspartate <=> beta-Alanine + CO2 (R00489, EC 4.1.1.11). Catalysed by aspartate 1-decarboxylase: panD (F9282_03735).
5) (R)-Pantoate + beta-Alanine <=> Pantothenate. ATP + (R)-Pantoate + beta-Alanine <=> AMP + Diphosphate + Pantothenate (R02473, EC 6.3.2.1). Catalysed by pantoate--beta-alanine ligase: panC (F9282_03740).

Reaction sequence 15:
1) 3-Methyl-2-oxobutanoic acid + Acetyl-CoA <=> alpha-Isopropylmalate. alpha-Isopropylmalate + CoA <=> Acetyl-CoA + 3-Methyl-2-oxobutanoic acid + H2O (R01213, EC 2.3.3.13). Catalysed by 2-isopropylmalate synthase: leuA (F9282_13915).
2) alpha-Isopropylmalate <=> (2R,3S)-3-Isopropylmalate. alpha-Isopropylmalate <=> 2-Isopropylmaleate + H2O (R03968, EC 4.2.1.33). Catalysed by 3-isopropylmalate/(R)-2-methylmalate dehydratase large subunit: leuC (F9282_13925); 3-isopropylmalate/(R)-2-methylmalate dehydratase small subunit: leuD (F9282_13930). Then: (2R,3S)-3-Isopropylmalate <=> 2-Isopropylmaleate + H2O (R04001, EC 4.2.1.33). Catalysed by 3-isopropylmalate/(R)-2-methylmalate dehydratase large subunit: leuC; 3-isopropylmalate/(R)-2-methylmalate dehydratase small subunit: leuD.
3) (2R,3S)-3-Isopropylmalate => 4-Methyl-2-oxopentanoate. (2R,3S)-3-Isopropylmalate + NAD+ <=> (2S)-2-Isopropyl-3-oxosuccinate + NADH + H+ (R04426, EC 1.1.1.85). Catalysed by 3-isopropylmalate dehydrogenase: leuB (F9282_13920). Then: 4-Methyl-2-oxopentanoate + CO2 <=> (2S)-2-Isopropyl-3-oxosuccinate (R01652). Non-enzymatic.

Reaction sequence 16:
1) Chorismate <=> Prephenate (R01715, EC 5.4.99.5). Catalysed by chorismate mutase / prephenate dehydratase: pheA (F9282_04490); chorismate mutase / prephenate dehydrogenase: tyrA (F9282_04480).
2) Prephenate <=> Phenylpyruvate. Prephenate <=> Phenylpyruvate + H2O + CO2 (R01373, EC 4.2.1.51). Catalysed by chorismate mutase / prephenate dehydratase: pheA.
3) Phenylpyruvate <=> L-Phenylalanine. L-Phenylalanine + 2-Oxoglutarate <=> Phenylpyruvate + L-Glutamate (R00694, EC 2.6.1.1, 2.6.1.57, 2.6.1.9). Catalysed by aspartate aminotransferase: F9282_05895; histidinol-phosphate aminotransferase: hisC, F9282_10540; aromatic-amino-acid transaminase: F9282_17845.

Reaction sequence 17:
1) L-Serine <=> O-Acetyl-L-serine. L-Serine + Acetyl-CoA <=> O-Acetyl-L-serine + CoA (R00586, EC 2.3.1.30). Catalysed by serine O-acetyltransferase: cysE (F9282_00260), F9282_00265.
2) O-Acetyl-L-serine + Hydrogen sulfide <=> L-Cysteine. O-Acetyl-L-serine + Hydrogen sulfide <=> L-Cysteine + Acetate (R00897, EC 2.5.1.47). Catalysed by cysteine synthase: cysK (F9282_12900).

Reaction sequence 18 (genes listed for only part of it):
1) Dimethylallyl diphosphate + Isopentenyl diphosphate <=> Geranyl diphosphate. Dimethylallyl diphosphate + Isopentenyl diphosphate <=> Diphosphate + Geranyl diphosphate (R01658, EC 2.5.1.1). Catalysed by farnesyl diphosphate synthase: ispA (F9282_03240).
2) Geranyl diphosphate + Isopentenyl diphosphate <=> trans,trans-Farnesyl diphosphate. Geranyl diphosphate + Isopentenyl diphosphate <=> Diphosphate + trans,trans-Farnesyl diphosphate (R02003, EC 2.5.1.10). Catalysed by farnesyl diphosphate synthase: ispA.
3) trans,trans-Farnesyl diphosphate + Isopentenyl diphosphate <=> Geranylgeranyl diphosphate. Reaction R02061. No gene is listed for this step.

Reaction sequence 19 (genes listed for only part of it):
1) L-Aspartate <=> 4-Phospho-L-aspartate. Reaction R00480 (lysC, thrA, F9282_00455), as in step 1 of reaction sequence 13.
2) 4-Phospho-L-aspartate <=> L-Aspartate 4-semialdehyde. Reaction R02291 (asd), as in step 2 of reaction sequence 13.
3) L-Aspartate 4-semialdehyde <=> (2S,4S)-4-Hydroxy-2,3,4,5-tetrahydrodipicolinate. L-Aspartate 4-semialdehyde + Pyruvate <=> (2S,4S)-4-Hydroxy-2,3,4,5-tetrahydrodipicolinate + H2O (R10147, EC 4.3.3.7). Catalysed by 4-hydroxy-tetrahydrodipicolinate synthase: F9282_05345, dapA (F9282_11355), F9282_18785.
4) (2S,4S)-4-Hydroxy-2,3,4,5-tetrahydrodipicolinate <=> 2,3,4,5-Tetrahydrodipicolinate. 2,3,4,5-Tetrahydrodipicolinate + NAD+ + H2O <=> (2S,4S)-4-Hydroxy-2,3,4,5-tetrahydrodipicolinate + NADH + H+ (R04198, EC 1.17.1.8). Catalysed by 4-hydroxy-tetrahydrodipicolinate reductase: dapB (F9282_02930). Alternatively: 2,3,4,5-Tetrahydrodipicolinate + NADP+ + H2O <=> (2S,4S)-4-Hydroxy-2,3,4,5-tetrahydrodipicolinate + NADPH + H+ (R04199, EC 1.17.1.8). Catalysed by 4-hydroxy-tetrahydrodipicolinate reductase: dapB.
5) 2,3,4,5-Tetrahydrodipicolinate <=> LL-2,6-Diaminoheptanedioate. Reaction R07613. No gene is listed for this step.
6) LL-2,6-Diaminoheptanedioate <=> meso-2,6-Diaminoheptanedioate (R02735, EC 5.1.1.7). Catalysed by diaminopimelate epimerase: dapF (F9282_01080).
7) meso-2,6-Diaminoheptanedioate <=> L-Lysine. meso-2,6-Diaminoheptanedioate <=> L-Lysine + CO2 (R00451, EC 4.1.1.20). Catalysed by diaminopimelate decarboxylase: lysA (F9282_04250).

Reaction sequence 20 (genes listed for only part of it):
1) Ammonia <=> L-Glutamine. ATP + L-Glutamate + Ammonia <=> ADP + Orthophosphate + L-Glutamine (R00253, EC 6.3.1.2). Catalysed by glutamine synthetase: F9282_18545.
2) L-Glutamine <=> Carbamoyl phosphate. 2 ATP + L-Glutamine + HCO3- + H2O <=> 2 ADP + Orthophosphate + L-Glutamate + Carbamoyl phosphate (R00575, EC 6.3.5.5). Catalysed by carbamoyl-phosphate synthase large subunit: carB (F9282_02940); carbamoyl-phosphate synthase small subunit: carA (F9282_02935).
3) Carbamoyl phosphate <=> L-Citrulline. Carbamoyl phosphate + L-Ornithine <=> Orthophosphate + L-Citrulline (R01398, EC 2.1.3.3). Catalysed by ornithine carbamoyltransferase: argF (F9282_01595), argF (F9282_01760).
4) L-Citrulline <=> N-(L-Arginino)succinate. ATP + L-Citrulline + L-Aspartate <=> AMP + Diphosphate + N-(L-Arginino)succinate (R01954, EC 6.3.4.5). Catalysed by argininosuccinate synthase: F9282_00520.
5) N-(L-Arginino)succinate <=> L-Arginine. N-(L-Arginino)succinate <=> Fumarate + L-Arginine (R01086, EC 4.3.2.1). Catalysed by argininosuccinate lyase: argH (F9282_00525).
6) L-Arginine <=> CO2 + Ammonia. Reaction R13308. No gene is listed for this step.

Reaction sequence 21 (genes listed for only part of it):
1) D-Glucose 1-phosphate <=> ADP-glucose. ATP + D-Glucose 1-phosphate <=> Diphosphate + ADP-glucose (R00948, EC 2.7.7.27). Catalysed by glucose-1-phosphate adenylyltransferase: glgC (F9282_09510).
2) ADP-glucose <=> Amylose. ADP-glucose + Amylose <=> ADP + Amylose (R02421, EC 2.4.1.21). Catalysed by starch synthase: glgA (F9282_09515).
3) Amylose <=> Starch (R02110, EC 2.4.1.18). Catalysed by 1,4-alpha-glucan branching enzyme: glgB (F9282_09500).
4) Starch <=> Maltodextrin. Reaction R11261. No gene is listed for this step.
5) Maltodextrin <=> 1-alpha-D-[(1->4)-alpha-D-Glucosyl](n-1)-alpha-D-glucopyranoside. Reaction R01824. No gene is listed for this step.
6) 1-alpha-D-[(1->4)-alpha-D-Glucosyl](n-1)-alpha-D-glucopyranoside <=> alpha,alpha-Trehalose. Reaction R11256. No gene is listed for this step.

Reaction sequence 22 (genes listed for only part of it):
1) D-Glucose 1-phosphate <=> dTDP-glucose. dTTP + D-Glucose 1-phosphate <=> Diphosphate + dTDP-glucose (R02328, EC 2.7.7.24). Catalysed by glucose-1-phosphate thymidylyltransferase: rfbA (F9282_00320), rfbA (F9282_00985).
2) dTDP-glucose <=> dTDP-4-oxo-6-deoxy-D-glucose. dTDP-glucose <=> dTDP-4-oxo-6-deoxy-D-glucose + H2O (R06513, EC 4.2.1.46). Catalysed by dTDP-glucose 4,6-dehydratase: rffG (F9282_00980).
3) dTDP-4-oxo-6-deoxy-D-glucose <=> dTDP-4-dehydro-beta-L-rhamnose. Reaction R06514. No gene is listed for this step.
4) dTDP-4-dehydro-beta-L-rhamnose <=> dTDP-L-rhamnose. Reaction R02777. No gene is listed for this step.

Further reactions:
- 3-Oxo-OPC8-CoA <=> OPC6-CoA. OPC6-CoA + Acetyl-CoA <=> CoA + 3-Oxo-OPC8-CoA (R07891, EC 2.3.1.16). Catalysed by acetyl-CoA acyltransferase: fadA (F9282_01920), fadI (F9282_12710).
- 3-Oxo-OPC6-CoA <=> OPC4-CoA. OPC4-CoA + Acetyl-CoA <=> CoA + 3-Oxo-OPC6-CoA (R07895, EC 2.3.1.16). Catalysed by acetyl-CoA acyltransferase: fadA, fadI.
- 3-Oxo-OPC4-CoA <=> (+)-7-Isojasmonic acid CoA. (+)-7-Isojasmonic acid CoA + Acetyl-CoA <=> CoA + 3-Oxo-OPC4-CoA (R07899, EC 2.3.1.16). Catalysed by acetyl-CoA acyltransferase: fadA, fadI.
- Acetyl-CoA <=> Acetoacetyl-CoA. 2 Acetyl-CoA <=> CoA + Acetoacetyl-CoA (R00238, EC 2.3.1.16). Catalysed by acetyl-CoA acyltransferase: fadA, fadI.
- trans-Anhydromevalonate 5-phosphate <=> Isopentenyl phosphate. trans-Anhydromevalonate 5-phosphate <=> Isopentenyl phosphate + CO2 (R12895, EC 4.1.1.126). Catalysed by flavin prenyltransferase: F9282_12590.
- 2-Phosphoglycolate <=> Glycolate. 2-Phosphoglycolate + H2O <=> Glycolate + Orthophosphate (R01334, EC 3.1.3.18). Catalysed by phosphoglycolate phosphatase: F9282_19270.
- Hydrogen peroxide <=> Oxygen. 2 Hydrogen peroxide <=> Oxygen + 2 H2O (R00009, EC 1.11.1.6). Catalysed by catalase: F9282_12380.
- Glycine <=> L-Serine. 5,10-Methylenetetrahydrofolate + Glycine + H2O <=> Tetrahydrofolate + L-Serine (R00945, EC 2.1.2.1). Catalysed by glycine hydroxymethyltransferase: F9282_13100.
- Hydroxypyruvate <=> D-Glycerate. D-Glycerate + NAD+ <=> Hydroxypyruvate + NADH + H+ (R01388, EC 1.1.1.81). Catalysed by glyoxylate/hydroxypyruvate/2-ketogluconate reductase: ghrB (F9282_13450); glyoxylate/hydroxypyruvate reductase: ghrA (F9282_10185).
- Hydroxypyruvate <=> D-Glycerate. D-Glycerate + NADP+ <=> Hydroxypyruvate + NADPH + H+ (R01392, EC 1.1.1.79, 1.1.1.81). Catalysed by glyoxylate/hydroxypyruvate/2-ketogluconate reductase: ghrB; glyoxylate/hydroxypyruvate reductase: ghrA.
- Glycine <=> Ammonia. Glycine + Tetrahydrofolate + NAD+ <=> 5,10-Methylenetetrahydrofolate + Ammonia + CO2 + NADH + H+ (R01221, EC 1.4.1.27). Catalysed by glycine cleavage system P protein (glycine dehydrogenase): gcvP (F9282_13595); dihydrolipoyl dehydrogenase: lpdA (F9282_13705); glycine cleavage system T protein (aminomethyltransferase): gcvT (F9282_13605); glycine cleavage system H protein: gcvH (F9282_13600).
- 3,4-Dihydroxy-L-phenylalanine <=> 4,5-seco-Dopa. 3,4-Dihydroxy-L-phenylalanine + Oxygen <=> 4,5-seco-Dopa (R08836, EC 1.13.11.-). Catalysed by 4,5-DOPA dioxygenase extradiol: ygiD (F9282_15640).
- Anthraniloyl-CoA <=> 2-Methylquinolin-4-ol. Anthraniloyl-CoA + 2 Malonyl-CoA <=> 2-Methylquinolin-4-ol + 3 CO2 + 3 CoA (R12049, EC 2.3.1.-). Catalysed by acyl carrier protein: acpP (F9282_07545).
- Indoleglycerol phosphate <=> Indole. Indoleglycerol phosphate <=> Indole + D-Glyceraldehyde 3-phosphate (R02340, EC 4.2.1.20). Catalysed by tryptophan synthase alpha chain: trpA; tryptophan synthase beta chain: trpB.
- L-Methionine <=> S-Adenosyl-L-methionine. Orthophosphate + Diphosphate + S-Adenosyl-L-methionine <=> ATP + L-Methionine + H2O (R00177, EC 2.5.1.6). Catalysed by S-adenosylmethionine synthetase: metK (F9282_13955).
- Prephenate <=> L-Arogenate. Oxaloacetate + L-Arogenate <=> L-Aspartate + Prephenate (R01731, EC 2.6.1.57). Catalysed by aromatic-amino-acid transaminase: F9282_17845.
- L-Arogenate <=> L-Phenylalanine. L-Arogenate <=> L-Phenylalanine + H2O + CO2 (R00691, EC 4.2.1.51). Catalysed by chorismate mutase / prephenate dehydratase: pheA.
- L-Glutamate + L-Cysteine => gamma-L-Glutamyl-L-cysteine. ATP + L-Glutamate + L-Cysteine <=> ADP + Orthophosphate + gamma-L-Glutamyl-L-cysteine (R00894, EC 6.3.2.2). Catalysed by glutamate---cysteine ligase: F9282_04425.
- trans,trans-Farnesyl diphosphate <=> di-trans,poly-cis-Undecaprenyl diphosphate. trans,trans-Farnesyl diphosphate + 8 Isopentenyl diphosphate <=> di-trans,poly-cis-Undecaprenyl diphosphate + 8 Diphosphate (R06447, EC 2.5.1.31). Catalysed by undecaprenyl diphosphate synthase: ispU (F9282_15285).
- trans,trans-Farnesyl diphosphate <=> all-trans-Octaprenyl diphosphate. trans,trans-Farnesyl diphosphate + 5 Isopentenyl diphosphate <=> all-trans-Octaprenyl diphosphate + 5 Diphosphate (R09248, EC 2.5.1.90). Catalysed by octaprenyl-diphosphate synthase: ispB (F9282_01380).
- Acyl-carrier protein + Malonyl-CoA <=> Malonyl-[acyl-carrier protein]. Malonyl-CoA + Acyl-carrier protein <=> CoA + Malonyl-[acyl-carrier protein] (R01626, EC 2.3.1.39). Catalysed by [acyl-carrier-protein] S-malonyltransferase: fabD (F9282_07535).
- Acetyl-CoA <=> Malonyl-CoA. ATP + Acetyl-CoA + HCO3- <=> ADP + Orthophosphate + Malonyl-CoA (R00742, EC 6.4.1.2). Catalysed by acetyl-CoA carboxylase, biotin carboxylase subunit: accC (F9282_02380); acetyl-CoA carboxylase carboxyl transferase subunit alpha: accA (F9282_09370), accA (F9282_15230); acetyl-CoA carboxylase carboxyl transferase subunit beta: accD (F9282_12615); acetyl-CoA carboxylase biotin carboxyl carrier protein: accB (F9282_02385); acetyl-CoA/propionyl-CoA/long-chain acyl-CoA carboxylase, biotin carboxylase, biotin carboxyl carrier protein: F9282_01995.
- Acetaldehyde <=> Acetate. Acetaldehyde + NAD+ + H2O <=> Acetate + NADH + H+ (R00710, EC 1.2.1.3). Catalysed by aldehyde dehydrogenase (NAD+): F9282_14030.
- Acetate <=> Acetyl-CoA. ATP + Acetate + CoA <=> AMP + Diphosphate + Acetyl-CoA (R00235, EC 6.2.1.1). Catalysed by acetyl-CoA synthetase: acs (F9282_19290).
- Propanoyl-CoA + Acetyl-CoA <=> 2-Methylacetoacetyl-CoA. Propanoyl-CoA + Acetyl-CoA <=> CoA + 2-Methylacetoacetyl-CoA (R00927, EC 2.3.1.16). Catalysed by acetyl-CoA acyltransferase: fadA, fadI.
- Malonyl-CoA <=> Dodecanoyl-[acyl-carrier protein]. Malonyl-CoA + Acetyl-CoA <=> Dodecanoyl-[acyl-carrier protein] (R11671). Catalysed by 3-oxoacyl-[acyl-carrier protein] reductase: fabG (F9282_00350), fabG (F9282_07540); enoyl-[acyl-carrier protein] reductase I: fabI (F9282_08635); [acyl-carrier-protein] S-malonyltransferase: fabD.
- L-Aspartate <=> Oxaloacetate. L-Aspartate + 2-Oxoglutarate <=> Oxaloacetate + L-Glutamate (R00355, EC 2.6.1.1). Catalysed by aspartate aminotransferase: F9282_05895.
- Oxaloacetate <=> Phosphoenolpyruvate. ATP + Oxaloacetate <=> ADP + Phosphoenolpyruvate + CO2 (R00341, EC 4.1.1.49). Catalysed by phosphoenolpyruvate carboxykinase (ATP): pckA (F9282_19195).
- Phosphoenolpyruvate + Glycerone <=> Pyruvate + Glycerone phosphate (R01012, EC 2.7.1.121). Catalysed by phosphoenolpyruvate---glycerone phosphotransferase subunit DhaK: dhaK (F9282_09560), dhaK (F9282_15920).
- Pyruvate <=> Phosphoenolpyruvate. ATP + Pyruvate + H2O <=> AMP + Phosphoenolpyruvate + Orthophosphate (R00199, EC 2.7.9.2). Catalysed by pyruvate, water dikinase: ppsA (F9282_08435).
- Pyruvate <=> Phosphoenolpyruvate. ATP + Pyruvate <=> ADP + Phosphoenolpyruvate (R00200, EC 2.7.1.40). Catalysed by pyruvate kinase: pykF (F9282_08505), pyk (F9282_10030), pyk (F9282_15990).
- Pyruvate <=> Acetyl-CoA. Pyruvate + CoA + NAD+ <=> Acetyl-CoA + CO2 + NADH + H+ (R00209, EC 1.2.1.104). Catalysed by pyruvate dehydrogenase E1 component: aceE (F9282_13715); dihydrolipoyl dehydrogenase: lpdA; pyruvate dehydrogenase E2 component (dihydrolipoyllysine-residue acetyltransferase): aceF (F9282_13710).
- 4-Coumarate <=> 4-Hydroxystyrene. 4-Coumarate <=> 4-Hydroxystyrene + CO2 (R02952, EC 4.1.1.102). Catalysed by flavin prenyltransferase: F9282_12590.
- L-Tyrosine <=> 3-(4-Hydroxyphenyl)pyruvate. L-Tyrosine + 2-Oxoglutarate <=> 3-(4-Hydroxyphenyl)pyruvate + L-Glutamate (R00734, EC 2.6.1.1, 2.6.1.57, 2.6.1.9). Catalysed by aspartate aminotransferase: F9282_05895; histidinol-phosphate aminotransferase: hisC, F9282_10540; aromatic-amino-acid transaminase: F9282_17845.
- Dimethylallyl diphosphate <=> tRNA containing 6-isopentenyladenosine. Dimethylallyl diphosphate + tRNA adenine <=> Diphosphate + tRNA containing 6-isopentenyladenosine (R01122, EC 2.5.1.75). Catalysed by tRNA dimethylallyltransferase: miaA (F9282_01195).
- Dimethylallyl diphosphate <=> 1-Hydroxy-2-methyl-2-butenyl 4-diphosphate. Dimethylallyl diphosphate + 2 Oxidized ferredoxin + H2O <=> 1-Hydroxy-2-methyl-2-butenyl 4-diphosphate + 2 Reduced ferredoxin + 2 H+ (R08210, EC 1.17.7.4). Catalysed by 4-hydroxy-3-methylbut-2-en-1-yl diphosphate reductase: ispH.
- (S)-2-Acetolactate <=> (R)-Acetoin. (S)-2-Acetolactate <=> (R)-Acetoin + CO2 (R02948, EC 4.1.1.5). Catalysed by acetolactate decarboxylase: budA (F9282_10270).
- L-Valine <=> 3-Methyl-2-oxobutanoic acid. L-Valine + Pyruvate <=> 3-Methyl-2-oxobutanoic acid + L-Alanine (R01215, EC 2.6.1.66). Catalysed by valine--pyruvate aminotransferase: F9282_18430; alanine-synthesizing transaminase: F9282_12500.
- 2-Oxoglutarate <=> Succinyl-CoA. 2-Oxoglutarate + CoA + NAD+ <=> Succinyl-CoA + CO2 + NADH + H+ (R08549, EC 1.2.1.105). Catalysed by 2-oxoglutarate dehydrogenase E1 component: sucA (F9282_05015); dihydrolipoyl dehydrogenase: lpdA; 2-oxoglutarate dehydrogenase E2 component (dihydrolipoamide succinyltransferase): odhB (F9282_05020).
- L-Glutamate <=> 2-Oxoglutarate. 2 L-Glutamate + NADP+ <=> L-Glutamine + 2-Oxoglutarate + NADPH + H+ (R00114, EC 1.4.1.13). Catalysed by glutamate synthase (NADPH) large chain: gltB (F9282_02620); glutamate synthase (NADPH) small chain: F9282_02615.
- L-Glutamate <=> L-Glutamyl 5-phosphate. ATP + L-Glutamate <=> ADP + L-Glutamyl 5-phosphate (R00239, EC 2.7.2.11). Catalysed by glutamate 5-kinase: proB (F9282_04355).
- L-Glutamate <=> N-Acetyl-L-glutamate. Acetyl-CoA + L-Glutamate <=> CoA + N-Acetyl-L-glutamate (R00259, EC 2.3.1.1). Catalysed by amino-acid N-acetyltransferase: F9282_15440.
- N-Acetyl-L-glutamate <=> N-Acetyl-L-glutamate 5-phosphate. ATP + N-Acetyl-L-glutamate <=> ADP + N-Acetyl-L-glutamate 5-phosphate (R02649, EC 2.7.2.8). Catalysed by acetylglutamate kinase: argB (F9282_00515).
- Uroporphyrinogen I <=> Coproporphyrinogen I. Uroporphyrinogen I <=> Coproporphyrinogen I + 4 CO2 (R04972, EC 4.1.1.37). Catalysed by uroporphyrinogen decarboxylase: hemE.
- Heme <=> Heme O. Heme + H2O + trans,trans-Farnesyl diphosphate <=> Heme O + Diphosphate (R07411, EC 2.5.1.141). Catalysed by heme o synthase: cyoE (F9282_03280).
- 3-Phospho-D-glycerate <=> 3-Phospho-D-glyceroyl phosphate. ATP + 3-Phospho-D-glycerate <=> ADP + 3-Phospho-D-glyceroyl phosphate (R01512, EC 2.7.2.3). Catalysed by phosphoglycerate kinase: F9282_03905.
- 3-Phospho-D-glycerate <=> 3-Phosphonooxypyruvate. 3-Phospho-D-glycerate + NAD+ <=> 3-Phosphonooxypyruvate + NADH + H+ (R01513, EC 1.1.1.95). Catalysed by D-3-phosphoglycerate dehydrogenase / 2-oxoglutarate reductase: serA (F9282_13660).
- L-Serine <=> Pyruvate. L-Serine <=> Pyruvate + Ammonia (R00220, EC 4.3.1.17, 4.3.1.19). Catalysed by L-serine dehydratase: F9282_05590, F9282_11565; threonine dehydratase: ilvA (F9282_00920).
- L-Serine <=> O-Phospho-L-serine. O-Phospho-L-serine + H2O <=> L-Serine + Orthophosphate (R00582, EC 3.1.3.3). Catalysed by phosphoserine phosphatase: F9282_16745.
- O-Phospho-L-serine <=> 3-Phosphonooxypyruvate. O-Phospho-L-serine + 2-Oxoglutarate <=> 3-Phosphonooxypyruvate + L-Glutamate (R04173, EC 2.6.1.52). Catalysed by phosphoserine aminotransferase: serC (F9282_05795).
- L-Cystathionine <=> L-Homocysteine. L-Cystathionine + H2O <=> L-Homocysteine + Ammonia + Pyruvate (R01286, EC 4.4.1.13). Catalysed by cysteine-S-conjugate beta-lyase: metC (F9282_02970), metC (F9282_05325); cysteine-S-conjugate beta-lyase: F9282_02365, F9282_09190.
- L-Homocysteine <=> L-Methionine. 5-Methyltetrahydrofolate + L-Homocysteine <=> Tetrahydrofolate + L-Methionine (R00946, EC 2.1.1.13). Catalysed by 5-methyltetrahydrofolate--homocysteine methyltransferase: metH (F9282_17930).
- 2-(2'-Methylthio)ethylmalic acid <=> 3-(2'-Methylthio)ethylmalic acid (R08620, EC 4.2.1.170). Catalysed by 3-isopropylmalate/(R)-2-methylmalate dehydratase large subunit: leuC.
- 2-Oxo-5-methylthiopentanoic acid <=> Homomethionine. 2-Oxo-5-methylthiopentanoic acid + L-Amino acid <=> Homomethionine + 2-Oxo acid (R08622, EC 2.6.1.-). Catalysed by branched-chain amino acid aminotransferase: ilvE.
- L-Homocysteine <=> L-Methionine. 5-Methyltetrahydropteroyltri-L-glutamate + L-Homocysteine <=> Tetrahydropteroyltri-L-glutamate + L-Methionine (R04405, EC 2.1.1.14). Catalysed by 5-methyltetrahydropteroyltriglutamate--homocysteine methyltransferase: metE (F9282_01835).
- D-Glycerate <=> 2-Phospho-D-glycerate. D-Glycerate + ATP <=> 2-Phospho-D-glycerate + ADP (R08572, EC 2.7.1.165). Catalysed by glycerate 2-kinase: F9282_02255.
- 2-Phospho-D-glycerate <=> Phosphoenolpyruvate. 2-Phospho-D-glycerate <=> Phosphoenolpyruvate + H2O (R00658, EC 4.2.1.11). Catalysed by enolase 1/2/3: F9282_03840.
- 2-Phospho-D-glycerate <=> 3-Phospho-D-glycerate (R01518, EC 5.4.2.11). Catalysed by 2,3-bisphosphoglycerate-dependent phosphoglycerate mutase: gpmA (F9282_05130); 2,3-bisphosphoglycerate-dependent phosphoglycerate mutase: gpmB (F9282_02810).
- Ammonia <=> Carbamoyl phosphate. ATP + Ammonia + HCO3- <=> ADP + Carbamoyl phosphate + H2O (R00150, EC 2.7.2.2). Catalysed by carbamate kinase: arcC (F9282_01765), F9282_02305, F9282_14865.
- Ammonia <=> L-Glutamine. L-Glutamine + H2O <=> L-Glutamate + Ammonia (R00256, EC 3.5.1.2, 6.3.5.5). Catalysed by glutaminase: glsB (F9282_04160); carbamoyl-phosphate synthase large subunit: carB; carbamoyl-phosphate synthase small subunit: carA.
- L-Proline <=> (S)-1-Pyrroline-5-carboxylate. L-Proline + NAD+ <=> (S)-1-Pyrroline-5-carboxylate + NADH + H+ (R01248, EC 1.5.1.2). Catalysed by pyrroline-5-carboxylate reductase: F9282_04190.
- L-Proline <=> (S)-1-Pyrroline-5-carboxylate. L-Proline + NADP+ <=> (S)-1-Pyrroline-5-carboxylate + NADPH + H+ (R01251, EC 1.5.1.2). Catalysed by pyrroline-5-carboxylate reductase: F9282_04190.
- L-Proline <=> (S)-1-Pyrroline-5-carboxylate. L-Proline + Quinone <=> (S)-1-Pyrroline-5-carboxylate + Hydroquinone (R01253, EC 1.5.5.2). Catalysed by RHH-type transcriptional regulator, proline utilization regulon repressor / proline dehydrogenase / delta 1-pyrroline-5-carboxylate dehydrogenase: putA (F9282_11660).
- ATP + Glycerol <=> ADP + sn-Glycerol 3-phosphate (R00847, EC 2.7.1.30). Catalysed by glycerol kinase: glpK (F9282_00390).
- Links Glycerol and Glycerone. Glycerol + NAD+ <=> Glycerone + NADH + H+ (R01034, EC 1.1.1.6). Catalysed by glycerol dehydrogenase: F9282_02195, F9282_17970.
- Links D-Glyceraldehyde and D-Glycerate. D-Glyceraldehyde + NAD+ + H2O <=> D-Glycerate + NADH + H+ (R01752, EC 1.2.1.3). Catalysed by aldehyde dehydrogenase (NAD+): F9282_14030.
- Links Triacylglycerol and 1,2-Diacyl-sn-glycerol. Triacylglycerol + H2O <=> 1,2-Diacyl-sn-glycerol + Fatty acid (R02250, EC 3.1.1.3). Catalysed by triacylglycerol lipase: F9282_08105.
- CDP-diacylglycerol <=> Phosphatidylserine. CDP-diacylglycerol + L-Serine <=> CMP + Phosphatidylserine (R01800, EC 2.7.8.8). Catalysed by CDP-diacylglycerol---serine O-phosphatidyltransferase: pssA (F9282_04550).

The pathway described above: Biosynthesis of secondary metabolites - Proteus terrae subsp. cibarius
KEGG pathway pcib01110
